One subsystem of pair3_60-190REF (csiro/PLUM), a genome-scale metabolic model of Pseudomonas aeruginosa PAO1: 6 reactions.
The model file names no subsystems; reactions are grouped by the subsystem or pathway that their identifiers have in BiGG, VMH, KEGG or MetaCyc, so a group may be only a fragment of its pathway.

reaction | equation | compartment | EC | gene rule | PMID
2-lysophosphatidylethanolamine O-acyl transferase (22:6(4Z,7Z,10Z,13Z,16Z,19Z)/16:1(9Z)) | 1-22:6(4Z,7Z,10Z,13Z,16Z,19Z)-2-lysophosphatidylethanolamine + Hexadecenoyl-CoA (n-C16:1CoA) -> Phosphatidylethanolamine(22:6(4Z,7Z,10Z,13Z,16Z,19Z)/16:1(9Z)) + CoA | cytosol | - | - | -
CDP-ethanolamine: diacylglycerol ethanolamine phosphotransferase (18:1(9Z)/16:1(9Z)) | 1,2-Diacyl-sn-glycerol (1-(9Z)-octadecenoyl,2-(9Z)-hexadecenoyl, 18:1(9Z)/16:1(9Z)) + CDPethanolamine C11H19N4O11P2 -> Phosphatidylethanolamine(18:1(9Z)/16:1(9Z)) + CMP + H+ | cytosol | - | - | -
1-4,7,10,13,16,19-Docosahexaenoyl-sn-glycerol-3-phosphate O-acyltransferase (C16:0) (CoA Substrate) | 1-4,7,10,13,16,19-Docosahexaenoyl-sn-glycerol-3-phosphate + Palmitoyl-CoA (n-C16:0CoA) -> 1-4,7,10,13,16,19-docosahexaenoyl-2-hexadecanoyl-sn-glycerol-3-phosphate + CoA | cytosol | - | - | -
2-lysophosphatidylcholine O-acyl transferase (18:0/20:5(5Z,8Z,11Z,14Z,17Z)) | Timnodonyl coenzyme A + 1-18:0-2-lysophosphatidylcholine -> Phosphatidylcholine(18:0/20:5(5Z,8Z,11Z,14Z,17Z)) + CoA | cytosol | - | - | -
CDP-diacylglycerol: myo-inositol 3-phosphatidyl transferase (18:2(9Z,12Z)/16:1(9Z)) | CDP-1,2-diacyl-sn-glycerol(18:2(9Z,12Z)/16:1(9Z)) + Myo-Inositol -> Phosphatidylinositol(18:2(9Z,12Z)/16:1(9Z)) + CMP + H+ | cytosol | - | - | -
CDP-ethanolamine: diacylglycerol ethanolamine phosphotransferase (18:2(9Z,12Z)/16:1(9Z)) | 1,2-Diacyl-sn-glycerol(18:2(9Z,12Z)/16:1(9Z)) + CDPethanolamine C11H19N4O11P2 -> Phosphatidylethanolamine(18:2(9Z,12Z)/16:1(9Z)) + CMP + H+ | cytosol | - | - | -

Subsystem: Phosphoglycerolipid metabolism